One subsystem of C_acetobutylicum (DriesClose/Validation-PaRMMoSaHN), a genome-scale metabolic model of an organism or community that the file does not name: 29 reactions and 5 genes.

1. Succinyl-CoA:acetyl-CoA C-acyltransferase, EC 2.3.1.9, 2.3.1.16
   CoA + 3-Oxoadipyl-CoA -> Acetyl-CoA + Succinyl-CoA  (cytosol)
   Genes: BCPNCO_14705 or BCPNCO_19510

2. acetyl-CoA:propanoyl-CoA 2-C-acetyltransferase, EC 2.3.1.9, 2.3.1.16
   Acetyl-CoA + Propionyl-CoA <-> CoA + 2-Methylacetoacetyl-CoA  (cytosol)
   Genes: BCPNCO_14705 or BCPNCO_19510

3. butanoyl-CoA:acetyl-CoA C-butanoyltransferase, EC 2.3.1.9, 2.3.1.16
   Acetyl-CoA + Butyryl-CoA <-> CoA + 3-Oxohexanoyl-CoA  (cytosol)
   Genes: BCPNCO_14705 or BCPNCO_19510

4. Octanoyl-CoA:acetyl-CoA C-acyltransferase, EC 2.3.1.9, 2.3.1.16
   Acetyl-CoA + Octanoyl-CoA <-> CoA + 3-Oxodecanoyl-CoA  (cytosol)
   Genes: BCPNCO_14705 or BCPNCO_19510

5. myristoyl-CoA:acetylCoA C-myristoyltransferase, EC 2.3.1.9, 2.3.1.16
   Acetyl-CoA + Myristoyl-CoA <-> CoA + 3-Oxopalmitoyl-CoA  (cytosol)
   Genes: BCPNCO_14705 or BCPNCO_19510

6. Decanoyl-CoA:acetyl-CoA C-acyltransferase, EC 2.3.1.9, 2.3.1.16
   Acetyl-CoA + Decanoyl-CoA <-> CoA + 3-Oxododecanoyl-CoA  (cytosol)
   Genes: BCPNCO_14705 or BCPNCO_19510

7. Hexanoyl-CoA:acetyl-CoA C-acyltransferase, EC 2.3.1.9, 2.3.1.16
   Acetyl-CoA + Hexanoyl-CoA <-> CoA + 3-Oxooctanoyl-CoA  (cytosol)
   Genes: BCPNCO_14705 or BCPNCO_19510

8. rxn03796, EC 2.3.1.9, 2.3.1.16
   CoA + Benzoyl acetyl-CoA <-> H+ + Acetyl-CoA + Benzoyl-CoA  (cytosol)
   Genes: BCPNCO_14705 or BCPNCO_19510

9. Acyl-CoA:acetyl-CoA C-acyltransferase, EC 2.3.1.9, 2.3.1.16
   Acetyl-CoA + Acyl-CoA <-> CoA + 3-Oxoacyl-CoA  (cytosol)
   Genes: BCPNCO_14705 or BCPNCO_19510

10. Lauroyl-CoA:acetyl-CoA C-acyltransferase, EC 2.3.1.9, 2.3.1.16
   Acetyl-CoA + Lauroyl-CoA <-> CoA + 3-Oxotetradecanoyl-CoA  (cytosol)
   Genes: BCPNCO_14705 or BCPNCO_19510

11. rxn07681, EC 2.3.1.9, 2.3.1.16
   Acetyl-CoA + OPC6-CoA <-> CoA + 3-Oxo-OPC8-CoA  (cytosol)
   Genes: BCPNCO_14705 or BCPNCO_19510

12. rxn07685, EC 2.3.1.9, 2.3.1.16
   Acetyl-CoA + OPC4-CoA <-> CoA + 3-Oxo-OPC6-CoA  (cytosol)
   Genes: BCPNCO_14705 or BCPNCO_19510

13. rxn07689, EC 2.3.1.9, 2.3.1.16
   Acetyl-CoA + (+)-7-Isojasmonic acid CoA <-> CoA + 3-Oxo-OPC4-CoA  (cytosol)
   Genes: BCPNCO_14705 or BCPNCO_19510

14. rxn07727, EC 2.3.1.9, 2.3.1.16
   Acetyl-CoA + (4Z,7Z,10Z,13Z,16Z,19Z)-Docosahexaenoyl-CoA <-> CoA + (6Z,9Z,12Z,15Z,18Z,21Z)-3-Oxotetracosahexa-6,9,12,15,18,21-enoyl-CoA  (cytosol)
   Genes: BCPNCO_14705 or BCPNCO_19510

15. rxn07743, EC 2.3.1.9, 2.3.1.16
   Acetyl-CoA + (4Z,7Z,10Z,13Z,16Z)-Docosapentaenoyl-CoA <-> CoA + (6Z,9Z,12Z,15Z,18Z)-3-Oxotetracosapenta-6,9,12,15,18-enoyl-CoA  (cytosol)
   Genes: BCPNCO_14705 or BCPNCO_19510

16. 7-methyl-3-oxo-6-octenoyl-CoA:acetyl-CoA C-acyltransferase, EC 2.3.1.9, 2.3.1.16
   CoA + 7-Methyl-3-oxo-6-octenoyl-CoA <-> Acetyl-CoA + 5-Methylhex-4-enoyl-CoA  (cytosol)
   Genes: BCPNCO_14705 or BCPNCO_19510

17. 3-methylcrotonyl-CoA:acetyl-CoA C-acyltransferase, EC 2.3.1.9, 2.3.1.16
   CoA + 5-Methyl-3-oxo-4-hexenoyl-CoA <-> H+ + Acetyl-CoA + Dimethylacryloyl-CoA  (cytosol)
   Genes: BCPNCO_14705 or BCPNCO_19510

18. L-Leucine:2-oxoglutarate aminotransferase, EC 2.6.1.42
   2-Oxoglutarate + L-Leucine <-> L-Glutamate + 4MOP  (cytosol)
   Genes: BCPNCO_07695

19. L-Valine:2-oxoglutarate aminotransferase, EC 2.6.1.42
   2-Oxoglutarate + L-Valine <-> L-Glutamate + 3-Methyl-2-oxobutanoate  (cytosol)
   Genes: BCPNCO_07695

20. L-Isoleucine:2-oxoglutarate aminotransferase, EC 2.6.1.42
   2-Oxoglutarate + L-Isoleucine <-> L-Glutamate + 3MOP  (cytosol)
   Genes: BCPNCO_07695

21. (S)-3-methyl-2-oxopentanoate:NAD+ 2-oxidoreductase (CoA-methylbutanoylating), EC 1.2.1.25
   NAD + CoA + 3MOP -> CO2 + NADH + 2-Methylbutyryl-CoA  (cytosol)

22. 3-methyl-2-oxobutanoate:NAD+ oxidoreductase (CoA-mehtylpropanoylating), EC 1.2.1.25
   NAD + CoA + 3-Methyl-2-oxobutanoate -> CO2 + NADH + Isobutyryl-CoA  (cytosol)

23. 4-methyl-2-oxopentanoate:NAD+ oxidoreductase (CoA-mehtylpropanoylating), EC 1.2.1.25
   NAD + CoA + 4MOP -> CO2 + NADH + Isovaleryl-CoA  (cytosol)

24. (S)-3-Hydroxybutanoyl-CoA hydro-lyase, EC 4.2.1.55
   (S)-3-Hydroxybutyryl-CoA <-> H2O + Crotonyl-CoA  (cytosol)
   Genes: BCPNCO_13905

25. (3R)-3-Hydroxybutanoyl-CoA hydro-lyase, EC 4.2.1.55
   (R)-3-Hydroxybutanoyl-CoA <-> H2O + Crotonyl-CoA  (cytosol)
   Genes: BCPNCO_13905

26. rxn03874, EC 4.2.1.55
   H2O + H+ + Crotonyl-CoA <-> 3-Hydroxybutanoyl-CoA  (cytosol)
   Genes: BCPNCO_13905

27. 2-methyl-branched-chain-acyl-CoA:NAD+ 2-oxidoreductase, EC 1.3.8.5, 1.3.1.52
   H+ + NADH + Tiglyl-CoA -> NAD + 2-Methylbutyryl-CoA  (cytosol)
   Genes: BCPNCO_13900

28. acetyl-CoA C-acyltransferase, putative / 3-ketoacyl-CoA thiolase, putative, EC 2.3.1.9, 2.3.1.16
   CoA + 3alpha,7alpha-Dihydroxy-5beta-24-oxocholestanoyl-CoA -> Propionyl-CoA + Chenodeoxyglycocholoyl-CoA  (cytosol)
   Genes: BCPNCO_14705 or BCPNCO_19510

29. 3-ketoacyl-CoA thiolase, EC 2.3.1.9, 2.3.1.16
   CoA + 3-Oxostearoyl-CoA -> H+ + Acetyl-CoA + Palmitoyl-CoA  (cytosol)
   Genes: BCPNCO_14705 or BCPNCO_19510

Subsystem: L-isoleucine degradation I